One subsystem of 2702.171 (emmamglass/Gardnerella_Pangenome), a genome-scale metabolic model of Gardnerella vaginalis: 10 reactions and 8 genes.
The model file names no subsystems; reactions are grouped by the subsystem or pathway that their identifiers have in BiGG, VMH, KEGG or MetaCyc, so a group may be only a fragment of its pathway.
Identifiers like pab:PAB0555 are KEGG genes, often of other species, which seem to stand in for this genome's matching genes.

1. CAAX protease, EC 3.4.22.-, 3.4.24.84
   S-Farnesyl protein + H2O <-> Peptide + Protein C-terminal S-farnesyl-L-cysteine  (cytosol)
   Genes: pab:PAB0555

2. (E)-4-hydroxy-3-methylbut-2-en-1-yl diphosphate reductase, EC 1.17.1.2
   1-Hydroxy-2-methyl-2-butenyl 4-diphosphate + NADH + H+ -> H2O + NAD + DMAPP  (cytosol)
   Genes: mtho:MOTHE_c13140

3. Isopentenylpyrophosphate Isomerase, EC 5.3.3.2
   Isopentenyldiphosphate <-> DMAPP  (cytosol)
   Genes: gva:HMPREF0424_0314 or piv:NCTC13079_01562

4. (2E,6E)-farnesyl diphosphate synthetase, EC 2.5.1.1
   Isopentenyldiphosphate + DMAPP -> PPi + H+ + Geranyldiphosphate  (cytosol)
   Genes: gva:HMPREF0424_0690

5. (2E,6E)-farnesyl diphosphate synthase, EC 2.5.1.10
   Geranyldiphosphate + Isopentenyldiphosphate -> Farnesyldiphosphate + PPi + H+  (cytosol)
   Genes: gva:HMPREF0424_0690

6. Trans,Trans-Farnesyl-Diphosphate:Isopentenyl-Diphosphate Farnesyltranstransferase, EC 2.5.1.29
   Isopentenyldiphosphate + Farnesyldiphosphate -> Geranylgeranyl diphosphate + PPi + H+  (cytosol)
   Genes: gva:HMPREF0424_0690

7. (E)-4-hydroxy-3-methylbut-2-en-1-yl diphosphate reductase, EC 1.17.1.2
   NADPH + H+ + 1-Hydroxy-2-methyl-2-butenyl 4-diphosphate -> H2O + NADP + Isopentenyldiphosphate  (cytosol)
   Genes: mtho:MOTHE_c13140

8. Di-Trans,Poly-Cis-Decaprenyl-Diphosphate:Isopentenyl-Diphosphate, EC 2.5.1.31
   trans,trans,cis-Geranylgeranyl diphosphate + 7 Isopentenyldiphosphate -> 7 PPi + 7 H+ + Bactoprenyl diphosphate  (cytosol)
   Genes: gva:HMPREF0424_0451

9. Atp:(R)-5-Diphosphomevalonate Carboxy-Lyase (Adding Atp; Isopentenyl-Diphosphate-Forming), EC 4.1.1.33
   5-diphosphomevalonate + ATP -> Isopentenyldiphosphate + ADP + Phosphate + CO2  (cytosol)
   Genes: gva:HMPREF0424_0313

10. Hydroxymethylglutaryl-Coa Reductase, EC 1.1.1.88
   2 NAD + CoA + Mevalonic acid <-> HMG-CoA + 2 NADH + 2 H+  (cytosol)
   Genes: gva:HMPREF0424_0360

Genes: pab:PAB0555, gva:HMPREF0424_0314, piv:NCTC13079_01562, mtho:MOTHE_c13140, gva:HMPREF0424_0690, gva:HMPREF0424_0313, gva:HMPREF0424_0360, gva:HMPREF0424_0451

Subsystem: Terpenoid backbone biosynthesis